Miscellaneous in Escherichia coli ED1a
Subsystem of AGORA2 Escherichia coli ED1a, a genome-scale metabolic model of Escherichia coli ED1a, version 2.01. It holds 16 reactions and 27 genes.

1. ADP:alpha-D-aldose-1-phosphate adenylyltransferase (AAPAT)
   ADP + beta-L-Aldose 1-phosphate ⇌ ADP-aldose + hydrogenphosphate  (cytosol)
   Genes: WP_001090361.1

2. Amide hydrolase (AMDH)
   Amide + Water ⇌ R total + Ammonium  (cytosol)
   Genes: WP_001298411.1 or ECED1_RS23510

3. cyclic 2,3-diphosphoglycerate synthase (CSDPGS)
   2,3-bisphosphonato-D-glycerate(5-) + ATP + proton ⇌ ADP + Cyclic 2,3-bisphospho-D-glycerate + hydrogenphosphate  (cytosol)
   Genes: ECED1_RS16205 or WP_001219237.1

4. D-Glyceraldehyde 3-phosphate phosphatase (GLYALDPP)
   L-arginine + Glyceraldehyde 3-phosphate ⇌ proton + L-N2-(2-Carboxyethyl)arginine + hydrogenphosphate  (cytosol)
   Genes: ECED1_RS19420 or WP_000357259.1

5. Carboxylic Acid Dissociation (H2CO3D), EC 4.2.1.1
   Carbon dioxide + Water ⇌ proton + Bicarbonate  (cytosol)
   Genes: ECED1_RS00695 or WP_000651600.1
   MetaNetX MNXR2856

6. Peptidylproline Cis-Trans-Isomerase (HMR_9492), EC 5.2.1.8
   Peptidylproline-(Omega=0) ⇌ Peptidylproline-(Omega=180)  (cytosol)
   Genes: WP_000861334.1
   Rhea 16240; KEGG R04273

7. Aminoacyl-tRNA Aminoacylhydrolase (HMR_9522), EC 3.1.1.29
   N-Substituted-Aminoacyl-tRNA + Water → N-Substituted-Amino-Acid + tRNA  (cytosol)
   Genes: ECED1_RS22715
   Rhea 54451; KEGG R04238

8. S-Adenosyl-L-Methionine:2- (3-Carboxy-3-Aminopropyl)-L-Histidine Methyltransferase (HMR_9549), EC 2.1.1.98
   Peptide-2-[3-Carboxy-3-(Methylammonio)Propyl]-L-Histidine + S-Adenosyl-L-homocysteine + proton ⇌ Peptide-2-(3-Carboxy-3-Aminopropyl)-L-Histidine + S-Adenosyl-L-methionine  (cytosol)
   Genes: WP_000068716.1
   Rhea 36422; KEGG R04481

9. alcohol:NAD+ oxidoreductase (OHNADOR)
   2-Hydroxymethylnaphthalene + Nicotinamide adenine dinucleotide ⇌ 2-Naphthaldehyde + proton + Nicotinamide adenine dinucleotide - reduced  (cytosol)
   Genes: ECED1_RS21530 or WP_000135343.1 or WP_000737366.1 or ECED1_RS01790 or WP_001058819.1 or WP_001442090.1 or ECED1_RS25795 or ECED1_RS07025 or ECED1_RS08260

10. alcohol:NAD+ oxidoreductase (OHOR)
   1-Hydroxymethylnaphthalene + Nicotinamide adenine dinucleotide ⇌ 1-Naphthaldehyde + proton + Nicotinamide adenine dinucleotide - reduced  (cytosol)
   Genes: ECED1_RS07025 or ECED1_RS08260 or ECED1_RS25795 or WP_001442090.1 or WP_001058819.1 or WP_000737366.1 or WP_000135343.1 or ECED1_RS01790 or ECED1_RS21530

11. Orthophosphoric-monoester phosphohydrolase (alkaline optimum) (OPMEPH)
   Water + Phosphate monoester ⇌ proton + alcohol + hydrogenphosphate  (cytosol)
   Genes: WP_000114252.1

12. NAD+:peptide-diphthamide N-(ADP-D-ribosyl)transferase (PDT)
   Nicotinamide adenine dinucleotide + Peptide diphthamide ⇌ proton + Nicotinamide + Peptide N-(ADP-D-ribosyl)diphthamide  (cytosol)
   Genes: ECED1_RS26450 or WP_000477791.1

13. primary_alcohol:NAD+ oxidoreductase (POHNADOR)
   Primary alcohol + Nicotinamide adenine dinucleotide ⇌ Aldehyde + proton + Nicotinamide adenine dinucleotide - reduced  (cytosol)
   Genes: WP_000135343.1 or WP_000737366.1 or ECED1_RS01790 or WP_001058819.1 or ECED1_RS21530 or ECED1_RS25795 or ECED1_RS07025 or ECED1_RS08260 or WP_001442090.1

14. [Acetyl-CoA carboxylase] phosphate phosphohydrolase (PPH)
   [Acetyl-CoA carboxylase] phosphate + Water ⇌ [Acetyl-CoA carboxylase] + proton + hydrogenphosphate  (cytosol)
   Genes: WP_000482901.1

15. Peroxidase (Multiple Substrates) (PRDX), EC 1.11.1.21, 1.11.1.6, 1.11.1.7
   Hydrogen peroxide + methanol → formaldehyde + 2 Water  (cytosol)
   Genes: (ECED1_RS09800 or ECED1_RS23435) or ECED1_RS23435
   Rhea 30694; KEGG R00602; MetaNetX MNXR103159

16. Secondary_alcohol:NAD+ oxidoreductase (SOHOR)
   Secondary alcohol + Nicotinamide adenine dinucleotide ⇌ proton + Ketone + Nicotinamide adenine dinucleotide - reduced  (cytosol)
   Genes: WP_001058819.1 or WP_000135343.1 or WP_000737366.1 or ECED1_RS01790 or ECED1_RS21530 or ECED1_RS08260 or ECED1_RS07025 or ECED1_RS25795 or WP_001442090.1

Genes: WP_001090361.1, WP_001298411.1, ECED1_RS23510, ECED1_RS16205, WP_001219237.1, ECED1_RS19420, WP_000357259.1, ECED1_RS00695, WP_000651600.1, WP_000861334.1, ECED1_RS22715, WP_000068716.1, ECED1_RS21530, WP_000135343.1, WP_000737366.1, ECED1_RS01790, WP_001058819.1, WP_001442090.1, ECED1_RS25795, ECED1_RS07025, ECED1_RS08260, WP_000114252.1, ECED1_RS26450, WP_000477791.1, WP_000482901.1, ECED1_RS09800, ECED1_RS23435